AGORA2 Enterococcus faecium HM1074: genome-scale metabolic model of Enterococcus faecium HM1074 (version 2.01)
AGORA2 reconstructs the metabolism of human-associated microbes: drafts from KBase/ModelSEED refined with the DEMETER pipeline (Heinken et al. 2023, PMID 36658342).

The model has 1083 reactions, 960 metabolites and 762 genes. Metabolites by compartment: cytosol 810, extracellular space 150.

Subsystems (reactions, genes):
- Exchange/demand reaction: 163, 115
- Transport, extracellular: 157, 189
- Glycerophospholipid metabolism: 112, 19
- Fatty acid synthesis: 101, 6
- Nucleotide interconversion: 63, 32
- Cell wall biosynthesis: 57, 27
- Glycolysis/gluconeogenesis: 29, 46
- Pentose phosphate pathway: 25, 24
- Pyrimidine synthesis: 22, 16
- Ubiquinone and other terpenoid-quinone biosynthesis: 19, 2
- Pyruvate metabolism: 18, 20
- Peptide metabolism: 18, 3
- Arginine and proline metabolism: 13, 16
- Fructose and mannose metabolism: 13, 13
- Pentose and glucuronate interconversions: 12, 13
- Aminosugar metabolism: 12, 15
- Methionine and cysteine metabolism: 12, 17
- Terpenoid backbone biosynthesis: 12, 5
- Purine synthesis: 11, 12
- Phenylalanine metabolism: 11, 13
- Folate metabolism: 11, 12
- Galactose metabolism: 10, 14
- NAD metabolism: 10, 8
- CoA synthesis: 9, 11
- Starch and sucrose metabolism: 9, 11
- Purine catabolism: 8, 7
- Glycine, serine, alanine, and threonine metabolism: 8, 8
- Lysine metabolism: 7, 6
- Valine, leucine, and isoleucine metabolism: 7, 4
- Plant polysaccharide degradation: 7, 4
- Pyrimidine catabolism: 7, 6
- Citric acid cycle: 7, 7
- Vitamin B12 metabolism: 6, 0
- Alanine and aspartate metabolism: 6, 8
- Reactions with no subsystem: 6, 6
- Tyrosine metabolism: 5, 8
- Glutamate metabolism: 5, 5
- Squalene and cholesterol synthesis: 5, 5
- Thiamine metabolism: 5, 6
- Propanoate metabolism: 4, 4
- Nucleotide salvage pathway: 4, 4
- Glutathione metabolism: 4, 5
- Drug metabolism: 4, 2
- Cholesterol metabolism: 4, 4
- Vitamin B6 metabolism: 4, 5
- Vitamin B2 metabolism: 4, 6
- Bile acid metabolism: 4, 2
- Inositol phosphate metabolism: 3, 1
- Benzoate degradation: 2, 2
- Butanoate metabolism: 2, 1
- Fatty acid oxidation: 2, 3
- Nucleotide sugar metabolism: 2, 3
- Urea cycle: 2, 1
- ROS detoxification: 2, 2
- Glyoxylate and dicarboxylate metabolism: 2, 1
- Phosphonate and phosphinate metabolism: 1, 1
- Ascorbate and aldarate metabolism: 1, 1
- Biotin metabolism: 1, 3
- Heme synthesis: 1, 1
- Heparan sulfate degradation: 1, 2
- tRNA Charging: 1, 1
- Miscellaneous: 1, 0
- Histidine metabolism: 1, 2
- Selenoamino acid metabolism: 1, 1
- Biosynthesis of siderophore group nonribosomal peptides: 1, 2
- Oxidative phosphorylation: 1, 1
- Lipoate metabolism: 1, 1
- Lipopolysaccharide biosynthesis: 1, 1
- Others: 1, 1
- Sulfur metabolism: 1, 2
- Unassigned: 1, 2